One subsystem of 35790.36 (emmamglass/PATHGENN), a genome-scale metabolic model of Rickettsia japonica: 24 reactions and 21 genes.
The model file names no subsystems; reactions are grouped by the subsystem or pathway that their identifiers have in BiGG, VMH, KEGG or MetaCyc, so a group may be only a fragment of its pathway.
The model names genes by KEGG entries, such as bdc:DOE51_10590. These are probably homologs, not this organism's own genes.

1. P1,P4-Bis(5'-Uridyl)-Tetraphosphate Uridylohydrolase, EC 3.6.1.17
   UppppU + H2O → UTP + H+ + UMP  (cytosol)
   Genes: bdc:DOE51_10590

2. CTP synthase, EC 6.3.4.2
   H2O + ATP + L-Glutamine + UTP → CTP + ADP + Phosphate + L-Glutamate + 2 H+  (cytosol)
   Genes: ras:RAS_07400 or rja:RJP_0407

3. ATP:CDP phosphotransferase, EC 2.7.4.6
   ATP + CDP ⇌ ADP + CTP  (cytosol)
   Genes: rja:RJP_0055

4. CTP aminohydrolase, EC 3.5.4.13
   H2O + CTP + H+ ⇌ NH3 + UTP  (cytosol)
   Genes: rja:RJP_0073

5. Utp:Ammonia Ligase (Adp-Forming), EC 6.3.4.2
   ATP + NH3 + UTP → ADP + Phosphate + CTP + 2 H+  (cytosol)
   Genes: ras:RAS_07400 or rja:RJP_0407

6. ATP:UDP phosphotransferase, EC 2.7.4.6
   ATP + UDP ⇌ ADP + UTP  (cytosol)
   Genes: rja:RJP_0055

7. Ump Kinase, EC 2.7.4.14, 2.7.4.22, 2.7.4.4
   ATP + H+ + UMP ⇌ ADP + UDP  (cytosol)
   Genes: rja:RJP_0542 or rhe:Rh054_01145

8. Cytidylate Kinase, EC 2.7.4.14, 2.7.4.25
   ATP + CMP + H+ ⇌ CDP + ADP  (cytosol)
   Genes: rja:RJP_0542

9. 2'-Deoxycytidine diphosphate:oxidized-thioredoxin 2'-oxidoreductase, EC 1.17.4.1
   CDP + trdrd ⇌ H2O + dCDP + trdox  (cytosol)
   Genes: rak:A1C_03470 or rja:RJP_0498 or rja:RJP_0497

10. Cytidylate Kinase, EC 2.7.4.14, 2.7.4.25
   dCMP + ATP + H+ ⇌ dCDP + ADP  (cytosol)
   Genes: rja:RJP_0542

11. Dcdp Phosphotransferase, EC 2.7.4.6
   ATP + dCDP ⇌ dCTP + ADP  (cytosol)
   Genes: rja:RJP_0055

12. Dctp Deaminase, EC 3.5.4.13
   H2O + H+ + dCTP ⇌ NH3 + dUTP  (cytosol)
   Genes: rja:RJP_0073

13. Dutp Pyrophosphatase, EC 3.6.1.19, 3.6.1.23
   dUTP + H2O → PPi + 2 H+ + dUMP  (cytosol)
   Genes: cst:CLOST_0588 or rhe:Rh054_03110

14. 5,10-Methylenetetrahydrofolate,Nadph:Dump C-Methyltransferase, EC 2.1.1.148
   dUMP + FADH2 + 5-10-Methylenetetrahydrofolate ⇌ FAD + dTMP + Tetrahydrofolate  (cytosol)
   Genes: rja:RJP_0321

15. Thymidylate Kinase, EC 2.7.4.12, 2.7.4.13, 2.7.4.9
   ATP + H+ + dTMP ⇌ ADP + dTDP  (cytosol)
   Genes: rja:RJP_0789

16. Dtdp Phosphotransferase, EC 2.7.4.6
   dTDP + ATP ⇌ TTP + ADP  (cytosol)
   Genes: rja:RJP_0055

17. ATP:dUMP phosphotransferase, EC 2.7.4.4, 2.7.4.9
   ATP + H+ + dUMP ⇌ ADP + dUDP  (cytosol)
   Genes: rja:RJP_0789

18. 2'-Deoxyuridine 5'-diphosphate:oxidized-thioredoxin, EC 1.17.4.1
   UDP + trdrd ⇌ dUDP + H2O + trdox  (cytosol)
   Genes: rak:A1C_03470 or rja:RJP_0498 or rja:RJP_0497

19. Dudp Phosphotransferase, EC 2.7.4.6
   ATP + dUDP ⇌ ADP + dUTP  (cytosol)
   Genes: rja:RJP_0055

20. Thioredoxin Reductase (Nadph), EC 1.6.4.5, 1.8.1.9
   trdox + NADPH + H+ ⇌ trdrd + NADP  (cytosol)
   Genes: ipo:Ilyop_2474 or sali:L593_11230 or rja:RJP_0481 or mche:BB28_13670 or rja:RJP_0494

21. Atp:2'-Deoxy-5-Hydroxymethylcytidine-5'-Diphosphate Phosphotransferase, EC 2.7.4.6
   2'-Deoxy-5-hydroxymethylcytidine-5'-diphosphate + ATP ⇌ 2'-Deoxy-5-hydroxymethylcytidine-5'-triphosphate + ADP  (cytosol)
   Genes: rja:RJP_0055

22. CARBPSYN-RXN, EC 6.3.5.5
   H2O + 2 ATP + L-Glutamine + H2CO3 → Carbamoylphosphate + 2 ADP + Phosphate + L-Glutamate + 2 H+  (cytosol)
   Genes: haxi:HAALTHF_04080n

23. 5,6-Dihydrouracil:NAD+ oxidoreductase, EC 1.3.1.1
   Hydrouracil + NAD ⇌ Uracil + NADH + H+  (cytosol)
   Genes: cpor:BED41_04860

24. 5,6-Dihydrothymine:NAD+ oxidoreductase, EC 1.3.1.1
   Dihydrothymine + NAD ⇌ Thymine + NADH + H+  (cytosol)
   Genes: cpor:BED41_04860

Subsystem: Pyrimidine metabolism